A KEGG organism pathway
Organism: Microbacterium sp. A8/3-1 (Prokaryotes > Bacteria > Actinomycetota > Microbacterium)
Derived from the reference map by orthology, which does not show that the pathway is active here.
Only part of this genome's gene assignments is listed here.

Reactions:
* dTMP => dTDP. ATP + dTMP <=> ADP + dTDP (R02094, EC 2.7.4.9). Catalysed by dTMP kinase: tmk (ABS642_20285).
* Hypoxanthine => IMP. IMP + Diphosphate <=> Hypoxanthine + 5-Phospho-alpha-D-ribose 1-diphosphate (R01132, EC 2.4.2.8). Catalysed by hypoxanthine phosphoribosyltransferase: hpt (ABS642_11270).
* Guanine => GMP. GMP + Diphosphate <=> Guanine + 5-Phospho-alpha-D-ribose 1-diphosphate (R01229, EC 2.4.2.8). Catalysed by hypoxanthine phosphoribosyltransferase: hpt.
* dUMP => dUDP. ATP + dUMP <=> ADP + dUDP (R02098, EC 2.7.4.9). Catalysed by dTMP kinase: tmk.
* Xanthine => Xanthosine 5'-phosphate. Xanthosine 5'-phosphate + Diphosphate <=> Xanthine + 5-Phospho-alpha-D-ribose 1-diphosphate (R02142, EC 2.4.2.8). Catalysed by hypoxanthine phosphoribosyltransferase: hpt.

The pathway described above: Nucleotide metabolism - Microbacterium sp. A8/3-1
KEGG pathway mian01232
Class: Pathway map
